Polyketide sugar unit biosynthesis - Lysobacter antibioticus 76
KEGG pathway lab00523
Organism: Lysobacter antibioticus 76 (Prokaryotes > Bacteria > other Gammaproteobacteria > Lysobacter)
Genes are placed on KEGG's reference pathway by orthology. The organism may not use every step.
Class: Metabolism > Metabolism of terpenoids and polyketides

[dTDP-L-Rha biosynthesis, Glc-1P => dTDP-L-Rha (module M00793, complete in this genome)]
1. D-Glucose 1-phosphate => dTDP-glucose. dTTP + D-Glucose 1-phosphate <=> Diphosphate + dTDP-glucose (R02328, EC 2.7.7.24). Catalysed by glucose-1-phosphate thymidylyltransferase: rfbA (LA76x_1679).
2. dTDP-glucose => dTDP-4-oxo-6-deoxy-D-glucose. dTDP-glucose <=> dTDP-4-oxo-6-deoxy-D-glucose + H2O (R06513, EC 4.2.1.46). Catalysed by dTDP-glucose 4,6-dehydratase: rfbB (LA76x_1678).
3. dTDP-4-oxo-6-deoxy-D-glucose <=> dTDP-4-dehydro-beta-L-rhamnose (R06514, EC 5.1.3.13). Catalysed by dTDP-4-dehydrorhamnose 3,5-epimerase: rfbC (LA76x_1680).
4. dTDP-4-dehydro-beta-L-rhamnose => dTDP-L-rhamnose. dTDP-L-rhamnose + NADP+ <=> dTDP-4-dehydro-beta-L-rhamnose + NADPH + H+ (R02777, EC 1.1.1.133). Catalysed by dTDP-4-dehydrorhamnose reductase: rfbD (LA76x_1681).

[Modules complete in this genome]
dTDP-L-Rha biosynthesis, Glc-1P => dTDP-L-Rha (M00793)
